Microbial metabolism in diverse environments - Xanthomonas oryzae pv. oryzae MAFF 311018 (part 1 of 2)
KEGG pathway xom01120
Organism: Xanthomonas oryzae pv. oryzae MAFF 311018 (Prokaryotes > Bacteria > other Gammaproteobacteria > Xanthomonas)
Derived from the reference map by orthology, which does not show that the pathway is active here.
Class: Pathway map

[Pentose phosphate pathway (Pentose phosphate cycle) (module M00004, complete in this genome)]
Step 1: beta-D-Glucose 6-phosphate <=> D-Glucono-1,5-lactone 6-phosphate. beta-D-Glucose 6-phosphate + NADP+ <=> D-Glucono-1,5-lactone 6-phosphate + NADPH + H+ (R02736, EC 1.1.1.363, 1.1.1.49). Catalysed by glucose-6-phosphate 1-dehydrogenase: XOO0432, XOO2191. Alternatively: beta-D-Glucose 6-phosphate + NAD+ <=> D-Glucono-1,5-lactone 6-phosphate + NADH + H+ (R10907, EC 1.1.1.363). Catalysed by glucose-6-phosphate 1-dehydrogenase: XOO0432, XOO2191.
Step 2: D-Glucono-1,5-lactone 6-phosphate <=> 6-Phospho-D-gluconate. D-Glucono-1,5-lactone 6-phosphate + H2O <=> 6-Phospho-D-gluconate (R02035, EC 3.1.1.31). Catalysed by 6-phosphogluconolactonase: XOO2193.
Step 3: 6-Phospho-D-gluconate <=> D-Ribulose 5-phosphate. 6-Phospho-D-gluconate + NADP+ <=> D-Ribulose 5-phosphate + CO2 + NADPH + H+ (R01528, EC 1.1.1.44). Catalysed by 6-phosphogluconate dehydrogenase: XOO3717. Alternatively: 6-Phospho-D-gluconate + NAD+ <=> D-Ribulose 5-phosphate + CO2 + NADH + H+ (R10221, EC 1.1.1.343). Catalysed by 6-phosphogluconate dehydrogenase: XOO3717.
Step 4: D-Ribulose 5-phosphate <=> D-Xylulose 5-phosphate (R01529, EC 5.1.3.1). Catalysed by ribulose-phosphate 3-epimerase: XOO3827.
Step 5: From the product of step 3: D-Ribulose 5-phosphate <=> D-Ribose 5-phosphate. D-Ribose 5-phosphate <=> D-Ribulose 5-phosphate (R01056, EC 5.3.1.6). Catalysed by ribose 5-phosphate isomerase A: XOO1023; ribose 5-phosphate isomerase B: XOO0240.
Step 6: D-Ribose 5-phosphate + D-Xylulose 5-phosphate <=> Sedoheptulose 7-phosphate + D-Glyceraldehyde 3-phosphate. Sedoheptulose 7-phosphate + D-Glyceraldehyde 3-phosphate <=> D-Ribose 5-phosphate + D-Xylulose 5-phosphate (R01641, EC 2.2.1.1). Catalysed by transketolase: XOO1070.
Step 7: Sedoheptulose 7-phosphate + D-Glyceraldehyde 3-phosphate <=> D-Erythrose 4-phosphate + D-Fructose 6-phosphate (R08575, EC 2.2.1.2). Catalysed by transaldolase: XOO3451.
Step 8: D-Erythrose 4-phosphate + D-Xylulose 5-phosphate <=> D-Fructose 6-phosphate + D-Glyceraldehyde 3-phosphate. D-Fructose 6-phosphate + D-Glyceraldehyde 3-phosphate <=> D-Erythrose 4-phosphate + D-Xylulose 5-phosphate (R01067, EC 2.2.1.1). Catalysed by transketolase: XOO1070.
Step 9: D-Fructose 6-phosphate <=> alpha-D-Glucose 6-phosphate. alpha-D-Glucose 6-phosphate <=> D-Fructose 6-phosphate (R13199, EC 5.3.1.9). Catalysed by glucose-6-phosphate isomerase: XOO2242.
Step 10: alpha-D-Glucose 6-phosphate <=> beta-D-Glucose 6-phosphate (R02739, EC 5.1.3.15, 5.3.1.9). Catalysed by glucose-6-phosphate 1-epimerase: XOO0261; glucose-6-phosphate isomerase: XOO2242.

[Methylcitrate cycle (module M00982, complete in this genome)]
Step 1: Oxaloacetate + Propanoyl-CoA <=> 2-Methylcitrate. 2-Methylcitrate + CoA <=> Propanoyl-CoA + Oxaloacetate + H2O (R00931, EC 2.3.3.5). Catalysed by 2-methylcitrate synthase: XOO0818.
Step 2: 2-Methylcitrate <=> 2-Methyl-trans-aconitate. 2-Methylcitrate <=> 2-Methyl-trans-aconitate + H2O (R11263, EC 4.2.1.117). Catalysed by 2-methylcitrate dehydratase (2-methyl-trans-aconitate forming): XOO0819.
Step 3: 2-Methyl-trans-aconitate <=> (Z)-But-2-ene-1,2,3-tricarboxylate (R11264, EC 5.3.3.-). Catalysed by 2-methylaconitate isomerase: XOO0822.
Step 4: (Z)-But-2-ene-1,2,3-tricarboxylate <=> (2S,3R)-3-Hydroxybutane-1,2,3-tricarboxylate. (2S,3R)-3-Hydroxybutane-1,2,3-tricarboxylate <=> (Z)-But-2-ene-1,2,3-tricarboxylate + H2O (R04425, EC 4.2.1.99). Catalysed by aconitate hydratase 2 / 2-methylisocitrate dehydratase: XOO2717; aconitate hydratase A / 2-methylisocitrate dehydratase: XOO2720.
Step 5: (2S,3R)-3-Hydroxybutane-1,2,3-tricarboxylate <=> Succinate. (2S,3R)-3-Hydroxybutane-1,2,3-tricarboxylate <=> Pyruvate + Succinate (R00409, EC 4.1.3.30). Catalysed by methylisocitrate lyase: XOO0816.
Step 6: Succinate <=> Fumarate. Quinone + Succinate <=> Hydroquinone + Fumarate (R02164, EC 1.3.5.1). Catalysed by succinate dehydrogenase flavoprotein subunit: XOO2186; succinate dehydrogenase iron-sulfur subunit: XOO2185; succinate dehydrogenase cytochrome b subunit: XOO2188; succinate dehydrogenase membrane anchor subunit: XOO2187.
Step 7: Fumarate <=> (S)-Malate. (S)-Malate <=> Fumarate + H2O (R01082, EC 4.2.1.2). Catalysed by fumarate hydratase, class I: XOO2216; fumarate hydratase, class II: XOO1937.
Step 8: (S)-Malate <=> Oxaloacetate. (S)-Malate + NAD+ <=> Oxaloacetate + NADH + H+ (R00342, EC 1.1.1.37). Catalysed by malate dehydrogenase: XOO0886.

[Entner-Doudoroff pathway, glucose-6P => glyceraldehyde-3P + pyruvate (module M00008, complete in this genome)]
Step 1: beta-D-Glucose 6-phosphate <=> D-Glucono-1,5-lactone 6-phosphate. Reaction R02736 (XOO0432, XOO2191), as in step 1 of module M00004.
Step 2: D-Glucono-1,5-lactone 6-phosphate <=> 6-Phospho-D-gluconate. Reaction R02035 (XOO2193), as in step 2 of module M00004.
Step 3: 6-Phospho-D-gluconate <=> 2-Dehydro-3-deoxy-6-phospho-D-gluconate. 6-Phospho-D-gluconate <=> 2-Dehydro-3-deoxy-6-phospho-D-gluconate + H2O (R02036, EC 4.2.1.12). Catalysed by phosphogluconate dehydratase: XOO2194.
Step 4: 2-Dehydro-3-deoxy-6-phospho-D-gluconate <=> D-Glyceraldehyde 3-phosphate + Pyruvate (R05605, EC 4.1.2.14). Catalysed by 2-dehydro-3-deoxyphosphogluconate aldolase / (4S)-4-hydroxy-2-oxoglutarate aldolase: XOO2195.

[Assimilatory sulfate reduction, sulfate => H2S (module M00176, complete in this genome)]
Step 1: Sulfate <=> Adenylyl sulfate. ATP + Sulfate <=> Diphosphate + Adenylyl sulfate (R00529, EC 2.7.7.4). Catalysed by bifunctional enzyme CysN/CysC: XOO3197; sulfate adenylyltransferase subunit 2: XOO3198.
Step 2: Adenylyl sulfate <=> 3'-Phosphoadenylyl sulfate. ATP + Adenylyl sulfate <=> ADP + 3'-Phosphoadenylyl sulfate (R00509, EC 2.7.1.25). Catalysed by bifunctional enzyme CysN/CysC: XOO3197.
Step 3: 3'-Phosphoadenylyl sulfate <=> Sulfite. Thioredoxin + 3'-Phosphoadenylyl sulfate <=> Thioredoxin disulfide + Sulfite + Adenosine 3',5'-bisphosphate (R02021, EC 1.8.4.8). Catalysed by phosphoadenosine phosphosulfate reductase: XOO3201.
Step 4: Sulfite <=> Hydrogen sulfide. Hydrogen sulfide + 3 NADP+ + 3 H2O <=> Sulfite + 3 NADPH + 3 H+ (R00858, EC 1.8.1.2). Catalysed by sulfite reductase (NADPH) flavoprotein alpha-component: XOO0370, XOO3199; sulfite reductase (NADPH) hemoprotein beta-component: XOO3200.

[Reductive pentose phosphate cycle (Calvin cycle) (module M00165, partly present)]
Step 1: CO2 + D-Ribulose 1,5-bisphosphate <=> 3-Phospho-D-glycerate. Reaction R00024. No gene is listed for this step.
Step 2: 3-Phospho-D-glycerate <=> 3-Phospho-D-glyceroyl phosphate. ATP + 3-Phospho-D-glycerate <=> ADP + 3-Phospho-D-glyceroyl phosphate (R01512, EC 2.7.2.3). Catalysed by phosphoglycerate kinase: XOO3215.
Step 3: 3-Phospho-D-glyceroyl phosphate <=> D-Glyceraldehyde 3-phosphate. D-Glyceraldehyde 3-phosphate + Orthophosphate + NAD+ <=> 3-Phospho-D-glyceroyl phosphate + NADH + H+ (R01061, EC 1.2.1.12). Catalysed by glyceraldehyde 3-phosphate dehydrogenase (phosphorylating): XOO1097.
Step 4: D-Glyceraldehyde 3-phosphate <=> Glycerone phosphate (R01015, EC 5.3.1.1). Catalysed by triosephosphate isomerase (TIM): XOO3069.
Step 5: D-Glyceraldehyde 3-phosphate + Glycerone phosphate <=> D-Fructose 1,6-bisphosphate. D-Fructose 1,6-bisphosphate <=> Glycerone phosphate + D-Glyceraldehyde 3-phosphate (R01068, EC 4.1.2.13). Catalysed by fructose-bisphosphate aldolase, class I: XOO3212.
Step 6: D-Fructose 1,6-bisphosphate <=> D-Fructose 6-phosphate. D-Fructose 1,6-bisphosphate + H2O <=> D-Fructose 6-phosphate + Orthophosphate (R00762, EC 3.1.3.11). Catalysed by fructose-1,6-bisphosphatase I: XOO0016.
Step 7: D-Fructose 6-phosphate + D-Glyceraldehyde 3-phosphate <=> D-Erythrose 4-phosphate + D-Xylulose 5-phosphate. Reaction R01067 (XOO1070), as in step 8 of module M00004.
Step 8: D-Erythrose 4-phosphate + Glycerone phosphate <=> Sedoheptulose 1,7-bisphosphate. Sedoheptulose 1,7-bisphosphate <=> Glycerone phosphate + D-Erythrose 4-phosphate (R01829, EC 4.1.2.13). Catalysed by fructose-bisphosphate aldolase, class I: XOO3212.
Step 9: From the product of step 7: D-Erythrose 4-phosphate + D-Fructose 6-phosphate <=> Sedoheptulose 7-phosphate + D-Glyceraldehyde 3-phosphate. Reaction R08575 (XOO3451), as in step 7 of module M00004.
Step 10: From the product of step 8: Sedoheptulose 1,7-bisphosphate <=> Sedoheptulose 7-phosphate. Reaction R01845. No gene is listed for this step.
Step 11: Sedoheptulose 7-phosphate + D-Glyceraldehyde 3-phosphate <=> D-Ribose 5-phosphate + D-Xylulose 5-phosphate. Reaction R01641 (XOO1070), as in step 6 of module M00004.
Step 12: D-Ribose 5-phosphate <=> D-Ribulose 5-phosphate. Reaction R01056 (XOO1023, XOO0240), as in step 5 of module M00004.
Step 13: From the product of step 11: D-Xylulose 5-phosphate <=> D-Ribulose 5-phosphate. Reaction R01529 (XOO3827), as in step 4 of module M00004.
Step 14: D-Ribulose 5-phosphate <=> D-Ribulose 1,5-bisphosphate. Reaction R01523. No gene is listed for this step.

[Reductive citrate cycle (Arnon-Buchanan cycle) (module M00173, partly present)]
Step 1: Acetyl-CoA <=> Pyruvate. Reaction R01196 or R10866. No gene is listed for this step.
Step 2: Pyruvate <=> Phosphoenolpyruvate. ATP + Pyruvate + H2O <=> AMP + Phosphoenolpyruvate + Orthophosphate (R00199, EC 2.7.9.2). Catalysed by pyruvate, water dikinase: XOO2079.
Step 3: Phosphoenolpyruvate <=> Oxaloacetate. Orthophosphate + Oxaloacetate <=> H2O + Phosphoenolpyruvate + CO2 (R00345, EC 4.1.1.31). Catalysed by phosphoenolpyruvate carboxylase: XOO3578.
Step 4: Oxaloacetate <=> (S)-Malate. Reaction R00342 (XOO0886), as in step 8 of module M00982.
Step 5: (S)-Malate <=> Fumarate. Reaction R01082 (XOO2216, XOO1937), as in step 7 of module M00982.
Step 6: Fumarate <=> Succinate. Reaction R02164 (XOO2186, XOO2185, XOO2188, XOO2187), as in step 6 of module M00982.
Step 7: Succinate <=> Succinyl-CoA. ATP + Succinate + CoA <=> ADP + Orthophosphate + Succinyl-CoA (R00405, EC 6.2.1.5). Catalysed by succinyl-CoA synthetase alpha subunit: XOO1477; succinyl-CoA synthetase beta subunit: XOO1476.
Step 8: Succinyl-CoA <=> 2-Oxoglutarate. Reaction R01197. No gene is listed for this step.
Step 9: 2-Oxoglutarate <=> Isocitrate. Isocitrate + NADP+ <=> 2-Oxoglutarate + CO2 + NADPH + H+ (R00267, EC 1.1.1.42). Catalysed by isocitrate dehydrogenase: XOO3943.
Step 10: Isocitrate <=> cis-Aconitate. Isocitrate <=> cis-Aconitate + H2O (R01900, EC 4.2.1.3). Catalysed by aconitate hydratase: XOO2720; aconitate hydratase 2 / 2-methylisocitrate dehydratase: XOO2717.
Step 11: cis-Aconitate <=> Citrate. Citrate <=> cis-Aconitate + H2O (R01325, EC 4.2.1.3). Catalysed by aconitate hydratase: XOO2720; aconitate hydratase 2 / 2-methylisocitrate dehydratase: XOO2717.
Step 12: Citrate <=> (3S)-Citryl-CoA. Reaction R01322. No gene is listed for this step.
Step 13: (3S)-Citryl-CoA <=> Oxaloacetate + Acetyl-CoA. Reaction R00354. No gene is listed for this step.

[Galacturonate degradation, bacteria, galacturonate => pyruvate + glyceraldehyde-3P (module M00631, partly present)]
Step 1: D-Galacturonate <=> D-Tagaturonate (R01983, EC 5.3.1.12). Catalysed by glucuronate isomerase: XOO4170.
Step 2: D-Tagaturonate <=> D-Altronate. Reaction R02555. No gene is listed for this step.
Step 3: D-Altronate <=> 2-Dehydro-3-deoxy-D-gluconate. Reaction R01540. No gene is listed for this step.
Step 4: 2-Dehydro-3-deoxy-D-gluconate <=> 2-Dehydro-3-deoxy-6-phospho-D-gluconate. ATP + 2-Dehydro-3-deoxy-D-gluconate <=> ADP + 2-Dehydro-3-deoxy-6-phospho-D-gluconate (R01541, EC 2.7.1.45). Catalysed by 2-dehydro-3-deoxygluconokinase: XOO0027.
Step 5: 2-Dehydro-3-deoxy-6-phospho-D-gluconate <=> Pyruvate + D-Glyceraldehyde 3-phosphate. Reaction R05605 (XOO2195), as in step 4 of module M00008.

[Further reactions]
  Acetyl-CoA <=> Malonyl-CoA. ATP + Acetyl-CoA + HCO3- <=> ADP + Orthophosphate + Malonyl-CoA (R00742, EC 6.4.1.2). Catalysed by acetyl-CoA carboxylase, biotin carboxylase subunit: XOO0520; acetyl-CoA carboxylase carboxyl transferase subunit alpha: XOO1851; acetyl-CoA carboxylase carboxyl transferase subunit beta: XOO3078; acetyl-CoA carboxylase biotin carboxyl carrier protein: XOO0522.
  3-Hydroxypropionyl-CoA <=> Propenoyl-CoA. 3-Hydroxypropionyl-CoA <=> Propenoyl-CoA + H2O (R03045, EC 4.2.1.17). Catalysed by 3-hydroxyacyl-CoA dehydrogenase / enoyl-CoA hydratase / 3-hydroxybutyryl-CoA epimerase: XOO1744.
  Crotonoyl-CoA <=> (S)-3-Hydroxybutanoyl-CoA. (S)-3-Hydroxybutanoyl-CoA <=> Crotonoyl-CoA + H2O (R03026, EC 4.2.1.17). Catalysed by 3-hydroxyacyl-CoA dehydrogenase / enoyl-CoA hydratase / 3-hydroxybutyryl-CoA epimerase: XOO1744.
  (S)-3-Hydroxybutanoyl-CoA <=> Acetoacetyl-CoA. (S)-3-Hydroxybutanoyl-CoA + NAD+ <=> Acetoacetyl-CoA + NADH + H+ (R01975, EC 1.1.1.35). Catalysed by 3-hydroxyacyl-CoA dehydrogenase / enoyl-CoA hydratase / 3-hydroxybutyryl-CoA epimerase: XOO1744; 3-hydroxyacyl-CoA dehydrogenase: XOO2395.
  Acetoacetyl-CoA <=> Acetyl-CoA. 2 Acetyl-CoA <=> CoA + Acetoacetyl-CoA (R00238, EC 2.3.1.16, 2.3.1.9). Catalysed by acetyl-CoA C-acetyltransferase: XOO1778, XOO3858; acetyl-CoA acyltransferase: XOO2396.
  Acetoacetyl-CoA <=> (R)-3-Hydroxybutanoyl-CoA. (R)-3-Hydroxybutanoyl-CoA + NADP+ <=> Acetoacetyl-CoA + NADPH + H+ (R01977, EC 1.1.1.36). Catalysed by acetoacetyl-CoA reductase: XOO1000, XOO2573.
  Oxaloacetate + Acetyl-CoA <=> Citrate. Citrate + CoA <=> Acetyl-CoA + H2O + Oxaloacetate (R00351, EC 2.3.3.1, 2.3.3.5). Catalysed by citrate synthase: XOO1051; 2-methylcitrate synthase: XOO0818.
  Isocitrate <=> Oxalosuccinate. Isocitrate + NADP+ <=> Oxalosuccinate + NADPH + H+ (R01899, EC 1.1.1.42). Catalysed by isocitrate dehydrogenase: XOO3943.
  Oxalosuccinate <=> 2-Oxoglutarate. Oxalosuccinate <=> 2-Oxoglutarate + CO2 (R00268, EC 1.1.1.42). Catalysed by isocitrate dehydrogenase: XOO3943.
  2-Oxoglutarate <=> L-Glutamate. L-Glutamate + NADP+ + H2O <=> 2-Oxoglutarate + Ammonia + NADPH + H+ (R00248, EC 1.4.1.13). Catalysed by glutamate synthase (NADPH) large chain: XOO0157; glutamate synthase (NADPH) small chain: XOO0158.
  5-Oxopentanoate <=> Glutarate. 5-Oxopentanoate + NAD+ + H2O <=> Glutarate + NADH + H+ (R02401, EC 1.2.1.20). Catalysed by succinate-semialdehyde dehydrogenase / glutarate-semialdehyde dehydrogenase: XOO2614.
  Glutaryl-CoA <=> Crotonoyl-CoA. Glutaryl-CoA + Electron-transferring flavoprotein <=> Crotonoyl-CoA + Reduced electron-transferring flavoprotein + CO2 (R02488, EC 1.3.8.6). Catalysed by glutaryl-CoA dehydrogenase: XOO1408.
  L-2-Aminoadipate 6-semialdehyde <=> L-2-Aminoadipate (R13037). Catalysed by L-aminoadipate-semialdehyde dehydrogenase: XOO2105.
  2-Oxoadipate <=> (R)-2-Hydroxyglutarate. 2-Oxoadipate + Oxygen <=> (R)-2-Hydroxyglutarate + CO2 (R13011, EC 1.13.11.93). Catalysed by 2-oxoadipate dioxygenase/decarboxylase: XOO3960.
  Glycine <=> L-Serine. 5,10-Methylenetetrahydrofolate + Glycine + H2O <=> Tetrahydrofolate + L-Serine (R00945, EC 2.1.2.1). Catalysed by glycine hydroxymethyltransferase: XOO3639.
  Hydroxypyruvate <=> D-Glycerate. D-Glycerate + NAD+ <=> Hydroxypyruvate + NADH + H+ (R01388, EC 1.1.1.81). Catalysed by glyoxylate/hydroxypyruvate/2-ketogluconate reductase: XOO3088.
  D-Glycerate <=> 2-Phospho-D-glycerate. D-Glycerate + ATP <=> 2-Phospho-D-glycerate + ADP (R08572, EC 2.7.1.165). Catalysed by glycerate 2-kinase: XOO4357.
  2-Phospho-D-glycerate <=> Phosphoenolpyruvate. 2-Phospho-D-glycerate <=> Phosphoenolpyruvate + H2O (R00658, EC 4.2.1.11). Catalysed by enolase 1/2/3: XOO2814.
  trans-Cinnamate <=> cis-3-(3-Carboxyethenyl)-3,5-cyclohexadiene-1,2-diol. trans-Cinnamate + Oxygen + NADH + H+ <=> cis-3-(3-Carboxyethenyl)-3,5-cyclohexadiene-1,2-diol + NAD+ (R06783, EC 1.14.12.19). Catalysed by 3-phenylpropionate/trans-cinnamate dioxygenase ferredoxin component: XOO1283.
  5-Carboxy-2-pentenoyl-CoA <=> (3S)-3-Hydroxyadipyl-CoA. 5-Carboxy-2-pentenoyl-CoA + H2O <=> (3S)-3-Hydroxyadipyl-CoA (R06942, EC 4.2.1.17). Catalysed by 3-hydroxyacyl-CoA dehydrogenase / enoyl-CoA hydratase / 3-hydroxybutyryl-CoA epimerase: XOO1744.
  (3S)-3-Hydroxyadipyl-CoA <=> 3-Oxoadipyl-CoA. (3S)-3-Hydroxyadipyl-CoA + NAD+ <=> 3-Oxoadipyl-CoA + NADH + H+ (R06941, EC 1.1.1.35). Catalysed by 3-hydroxyacyl-CoA dehydrogenase / enoyl-CoA hydratase / 3-hydroxybutyryl-CoA epimerase: XOO1744.
  3-Oxoadipyl-CoA <=> Succinyl-CoA. Succinyl-CoA + Acetyl-CoA <=> CoA + 3-Oxoadipyl-CoA (R00829, EC 2.3.1.16, 2.3.1.174). Catalysed by acetyl-CoA acyltransferase: XOO2396; 3-oxoadipyl-CoA thiolase: XOO0447.
  Acetate <=> Acetyl-CoA. ATP + Acetate + CoA <=> AMP + Diphosphate + Acetyl-CoA (R00235, EC 6.2.1.1). Catalysed by acetyl-CoA synthetase: XOO4280.
  10-Formyltetrahydrofolate <=> 5,10-Methenyltetrahydrofolate. 5,10-Methenyltetrahydrofolate + H2O <=> 10-Formyltetrahydrofolate + H+ (R01655, EC 3.5.4.9). Catalysed by methylenetetrahydrofolate dehydrogenase (NADP+) / methenyltetrahydrofolate cyclohydrolase: XOO2061.
  5,10-Methenyltetrahydrofolate <=> 5,10-Methylenetetrahydrofolate. 5,10-Methylenetetrahydrofolate + NADP+ <=> 5,10-Methenyltetrahydrofolate + NADPH (R01220, EC 1.5.1.5). Catalysed by methylenetetrahydrofolate dehydrogenase (NADP+) / methenyltetrahydrofolate cyclohydrolase: XOO2061.
  5,10-Methylenetetrahydrofolate <=> 5-Methyltetrahydrofolate. 5-Methyltetrahydrofolate + NAD+ <=> 5,10-Methylenetetrahydrofolate + NADH + H+ (R07168, EC 1.5.1.54). Catalysed by methylenetetrahydrofolate reductase (NADH): XOO3591, XOO4089.
  (2R)-3-Sulfolactate <=> 3-Sulfopyruvate. (2R)-3-Sulfolactate + NAD+ <=> 3-Sulfopyruvate + NADH + H+ (R07136, EC 1.1.1.37). Catalysed by malate dehydrogenase: XOO0886.
  D-Galactonate <=> 2-Dehydro-3-deoxy-D-galactonate. D-Galactonate <=> 2-Dehydro-3-deoxy-D-galactonate + H2O (R03033, EC 4.2.1.6). Catalysed by galactonate dehydratase: XOO2769.
  L-Aspartate <=> 4-Phospho-L-aspartate. ATP + L-Aspartate <=> ADP + 4-Phospho-L-aspartate (R00480, EC 2.7.2.4). Catalysed by bifunctional aspartokinase / homoserine dehydrogenase 1: XOO2107; bifunctional diaminopimelate decarboxylase / aspartate kinase: XOO1317.
  4-Phospho-L-aspartate <=> L-Aspartate 4-semialdehyde. L-Aspartate 4-semialdehyde + Orthophosphate + NADP+ <=> 4-Phospho-L-aspartate + NADPH + H+ (R02291, EC 1.2.1.11). Catalysed by aspartate-semialdehyde dehydrogenase: XOO3087.
  3-Oxopropanoate <=> Acetyl-CoA. 3-Oxopropanoate + CoA + NAD+ <=> Acetyl-CoA + CO2 + NADH + H+ (R00705, EC 1.2.1.18, 1.2.1.27). Catalysed by malonate-semialdehyde dehydrogenase (acetylating) / methylmalonate-semialdehyde dehydrogenase: XOO1738.
  3-Oxopropanoate <=> Acetyl-CoA. 3-Oxopropanoate + CoA + NADP+ <=> Acetyl-CoA + CO2 + NADPH + H+ (R00706, EC 1.2.1.18). Catalysed by malonate-semialdehyde dehydrogenase (acetylating) / methylmalonate-semialdehyde dehydrogenase: XOO1738.
  D-Fructose 6-phosphate <=> D-Fructose 1,6-bisphosphate. ATP + D-Fructose 6-phosphate <=> ADP + D-Fructose 1,6-bisphosphate (R00756, EC 2.7.1.11). Catalysed by ATP-dependent phosphofructokinase / diphosphate-dependent phosphofructokinase: XOO0878.
  (S)-Malate <=> Pyruvate + CO2. (S)-Malate + NADP+ <=> Pyruvate + CO2 + NADPH + H+ (R00216, EC 1.1.1.40). Catalysed by malate dehydrogenase (oxaloacetate-decarboxylating)(NADP+): XOO1015.
  2-Oxo-2,3-dihydrofuran-5-acetate <=> 3-Oxoadipate. 2-Oxo-2,3-dihydrofuran-5-acetate + H2O <=> 3-Oxoadipate (R02991, EC 3.1.1.24). Catalysed by 3-oxoadipate enol-lactonase: XOO0452.
  3-(Methylthio)propanoyl-CoA <=> 3-(Methylthio)acryloyl-CoA. 3-(Methylthio)propanoyl-CoA + Acceptor <=> 3-(Methylthio)acryloyl-CoA + Reduced acceptor (R11130, EC 1.3.99.41). Catalysed by 3-(methylsulfanyl)propanoyl-CoA dehydrogenase: XOO1902.
  Acetaldehyde <=> Acetate. Acetaldehyde + NAD+ + H2O <=> Acetate + NADH + H+ (R00710, EC 1.2.1.3). Catalysed by aldehyde dehydrogenase (NAD+): XOO3521.
  Glycolate <=> Glyoxylate. Glycolate + NADP+ <=> Glyoxylate + NADPH + H+ (R00465, EC 1.1.1.79). Catalysed by glyoxylate/hydroxypyruvate/2-ketogluconate reductase: XOO3088.
  Fumarate + Acetoacetate <=> 4-Fumarylacetoacetate. Acetoacetate + Fumarate <=> 4-Fumarylacetoacetate + H2O (R01364, EC 3.7.1.2). Catalysed by fumarylacetoacetate (FAA) hydrolase: XOO0701.
  Pyruvate <=> Phosphoenolpyruvate. ATP + Pyruvate <=> ADP + Phosphoenolpyruvate (R00200, EC 2.7.1.40). Catalysed by pyruvate kinase: XOO3213.
  Pyruvate <=> Acetyl-CoA. Pyruvate + CoA + NAD+ <=> Acetyl-CoA + CO2 + NADH + H+ (R00209, EC 1.2.1.104). Catalysed by pyruvate dehydrogenase E1 component: XOO4010; dihydrolipoyl dehydrogenase: XOO0658, XOO1923; pyruvate dehydrogenase E2 component (dihydrolipoyllysine-residue acetyltransferase): XOO0656.
  Pyruvate + Succinate semialdehyde <=> 2,4-Dihydroxyhept-2-enedioate. Succinate semialdehyde + Pyruvate <=> 2,4-Dihydroxyhept-2-enedioate (R01647, EC 4.1.2.52). Catalysed by 4-hydroxy-2-oxoheptanedioate aldolase: XOO1250.
  Succinate semialdehyde <=> Succinate. Succinate semialdehyde + NAD+ + H2O <=> Succinate + NADH + H+ (R00713, EC 1.2.1.16). Catalysed by succinate-semialdehyde dehydrogenase / glutarate-semialdehyde dehydrogenase: XOO2614.
  Succinate semialdehyde <=> Succinate. Succinate semialdehyde + NADP+ + H2O <=> Succinate + NADPH + H+ (R00714, EC 1.2.1.16, 1.2.1.79). Catalysed by succinate-semialdehyde dehydrogenase / glutarate-semialdehyde dehydrogenase: XOO2614.
  L-Glutamate <=> L-Glutamine. 2 L-Glutamate + NADP+ <=> L-Glutamine + 2-Oxoglutarate + NADPH + H+ (R00114, EC 1.4.1.13). Catalysed by glutamate synthase (NADPH) large chain: XOO0157; glutamate synthase (NADPH) small chain: XOO0158.
  L-Glutamate <=> 2-Oxoglutarate. L-Glutamate + NAD+ + H2O <=> 2-Oxoglutarate + Ammonia + NADH + H+ (R00243, EC 1.4.1.2). Catalysed by glutamate dehydrogenase: XOO2642.
  2-Oxoglutarate <=> Succinyl-CoA. 2-Oxoglutarate + CoA + NAD+ <=> Succinyl-CoA + CO2 + NADH + H+ (R08549, EC 1.2.1.105). Catalysed by 2-oxoglutarate dehydrogenase E1 component: XOO1925; dihydrolipoyl dehydrogenase: XOO0658, XOO1923; 2-oxoglutarate dehydrogenase E2 component (dihydrolipoamide succinyltransferase): XOO1924.
  L-Glutamate <=> L-Glutamyl-tRNA(Glu). tRNA(Glu) + L-Glutamate + ATP <=> L-Glutamyl-tRNA(Glu) + Diphosphate + AMP (R05578, EC 6.1.1.17). Catalysed by glutamyl-tRNA synthetase: XOO1394.
  L-Glutamyl-tRNA(Glu) <=> (S)-4-Amino-5-oxopentanoate. L-Glutamyl-tRNA(Glu) + NADPH + H+ <=> (S)-4-Amino-5-oxopentanoate + tRNA(Glu) + NADP+ (R04109, EC 1.2.1.70). Catalysed by glutamyl-tRNA reductase: XOO3409.
  (S)-4-Amino-5-oxopentanoate <=> 5-Aminolevulinate. 5-Aminolevulinate <=> (S)-4-Amino-5-oxopentanoate (R02272, EC 5.4.3.8). Catalysed by glutamate-1-semialdehyde 2,1-aminomutase: XOO1128.
  5-Aminolevulinate <=> Porphobilinogen. 2 5-Aminolevulinate <=> Porphobilinogen + 2 H2O (R00036, EC 4.2.1.24). Catalysed by porphobilinogen synthase: XOO0365.
  Porphobilinogen <=> Hydroxymethylbilane. 4 Porphobilinogen + H2O <=> Hydroxymethylbilane + 4 Ammonia (R00084, EC 2.5.1.61). Catalysed by hydroxymethylbilane synthase: XOO3778.
  Hydroxymethylbilane <=> Uroporphyrinogen III. Hydroxymethylbilane <=> Uroporphyrinogen III + H2O (R03165, EC 4.2.1.75). Catalysed by uroporphyrinogen-III synthase: XOO3862.
  Uroporphyrinogen III <=> Precorrin 2. 2 S-Adenosyl-L-methionine + Uroporphyrinogen III <=> 2 S-Adenosyl-L-homocysteine + Precorrin 2 (R03194, EC 2.1.1.107). Catalysed by uroporphyrin-III C-methyltransferase / precorrin-2 dehydrogenase / sirohydrochlorin ferrochelatase: XOO3208; uroporphyrin-III C-methyltransferase: XOO3861.
  Precorrin 2 <=> Sirohydrochlorin. Precorrin 2 + NAD+ <=> Sirohydrochlorin + NADH + H+ (R03947, EC 1.3.1.76). Catalysed by uroporphyrin-III C-methyltransferase / precorrin-2 dehydrogenase / sirohydrochlorin ferrochelatase: XOO3208.
